Fatty acid biosynthesis in Secundilactobacillus paracollinoides
Subsystem of Lactobacillus paracollinoides strain TMW 1.1979 (Tjmoutinho/Lactobacillus), a genome-scale metabolic model of Secundilactobacillus paracollinoides. It holds 26 reactions and 6 genes.
The model file names no subsystems; reactions are grouped by the subsystem or pathway that their identifiers have in BiGG, VMH, KEGG or MetaCyc, so a group may be only a fragment of its pathway.

reaction | equation | compartment | EC | gene rule | PMID
Dodecanoyl-[acyl-carrier protein]:malonyl-CoA C-acyltransferase(decarboxylating, oxoacyl- and enoyl-reducing) | NADH + 2 H+ + (2E)-Dodecenoyl-[acp] => NAD + Dodecanoyl-ACP | cytosol | 1.3.1.9, 2.3.1.86 | 240427_._19_._peg_._166 | -
dodecanoyl-[acyl-carrier-protein]:malonyl-[acyl-carrier-protein] C-acyltransferase (decarboxylating) | Dodecanoyl-ACP + Malonyl-acyl-carrierprotein- => CO2 + 3-oxotetradecanoyl-acp + ACP | cytosol | 2.3.1.179, 2.3.1.180, 2.3.1.41 | 240427_._19_._peg_._2706 and 240427_._19_._peg_._2711 | -
(3R)-3-Hydroxytetradecanoyl-[acyl-carrier-protein]:NADP+ oxidoreductase | NADP + HMA <=> NADPH + 3-oxotetradecanoyl-acp | cytosol | 1.1.1.100, 2.3.1.85, 2.3.1.86 | 240427_._19_._peg_._2430 | -
[Acyl-carrier-protein] acetyltransferase | CoA + H+ + hexadecanoyl-acp <=> Palmitoyl-CoA + ACP | cytosol | - | 240427_._19_._peg_._2708 | -
Malonyl-CoA:[acyl-carrier-protein] S-malonyltransferase | H+ + Malonyl-CoA + ACP <=> CoA + Malonyl-acyl-carrierprotein- | cytosol | 2.3.1.39, 2.3.1.85, 2.3.1.86 | 240427_._19_._peg_._2708 | -
butyryl-[acyl-carrier protein]:malonyl-[acyl-carrier-protein] C-acyltransferase (decarboxylating) | Butyryl-ACP + Malonyl-acyl-carrierprotein- => CO2 + 3-Oxohexanoyl-[acp] + ACP | cytosol | 2.3.1.179, 2.3.1.180, 2.3.1.41 | 240427_._19_._peg_._2706 and 240427_._19_._peg_._2711 | -
(3R)-3-Hydroxyhexanoyl-[acyl-carrier-protein]:NADP+ oxidoreductase | NADP + D-3-Hydroxyhexanoyl-[acp] <=> NADPH + 3-Oxohexanoyl-[acp] | cytosol | 1.1.1.100, 2.3.1.85, 2.3.1.86 | 240427_._19_._peg_._2430 | -
acetyl-CoA:[acyl-carrier-protein] S-acetyltransferase | Acetyl-CoA + ACP <=> CoA + Acetyl-ACP | cytosol | 2.3.1.179, 2.3.1.180, 2.3.1.38 | 240427_._19_._peg_._2706 and 240427_._19_._peg_._2711 | -
Acyl-[acyl-carrier-protein]:malonyl-[acyl-carrier-protein] C-acyltransferase (decarboxylating) | Malonyl-acyl-carrierprotein- + Acetyl-ACP => CO2 + Acetoacetyl-ACP + ACP | cytosol | 2.3.1.179, 2.3.1.180, 2.3.1.41 | 240427_._19_._peg_._2706 and 240427_._19_._peg_._2711 | -
(3R)-3-Hydroxybutanoyl-[acyl-carrier protein]:NADP+ oxidoreductase | NADP + (R)-3-Hydroxybutanoyl-[acyl-carrier protein] <=> NADPH + Acetoacetyl-ACP | cytosol | 1.1.1.100, 2.3.1.85, 2.3.1.86 | 240427_._19_._peg_._2430 | -
hexanoyl-[acyl-carrier protein]:malonyl-[acyl-carrier-protein] C-acyltransferase (decarboxylating) | H+ + Hexanoyl-ACP + Malonyl-acyl-carrierprotein- => CO2 + 3-oxooctanoyl-acp + ACP | cytosol | 2.3.1.179, 2.3.1.180, 2.3.1.41 | 240427_._19_._peg_._2706 and 240427_._19_._peg_._2711 | -
(3R)-3-Hydroxyoctanoyl-[acyl-carrier-protein]:NADP+ oxidoreductase | NADP + (R)-3-Hydroxyoctanoyl-[acyl-carrier protein] <=> NADPH + H+ + 3-oxooctanoyl-acp | cytosol | 1.1.1.100, 2.3.1.85, 2.3.1.86 | 240427_._19_._peg_._2430 | -
Decanoyl-[acyl-carrier protein]:malonyl-[acyl-carrier-protein] C-acyltransferase (decarboxylating) | Decanoyl-ACP + Malonyl-acyl-carrierprotein- => CO2 + 3-oxododecanoyl-acp + ACP | cytosol | 2.3.1.179, 2.3.1.180, 2.3.1.41 | 240427_._19_._peg_._2706 and 240427_._19_._peg_._2711 | -
(3R)-3-Hydroxydodecanoyl-[acyl-carrier-protein]:NADP+ oxidoreductase | NADP + D-3-Hydroxydodecanoyl-[acp] <=> NADPH + 3-oxododecanoyl-acp | cytosol | 1.1.1.100, 2.3.1.85, 2.3.1.86 | 240427_._19_._peg_._2430 | -
Tetradecanoyl-[acyl-carrier protein]:malonyl-[acyl-carrier-protein] C-acyltransferase (decarboxylating) | Myristoyl-ACP + Malonyl-acyl-carrierprotein- => CO2 + 3-oxohexadecanoyl-acp + ACP | cytosol | 2.3.1.179, 2.3.1.180, 2.3.1.41 | 240427_._19_._peg_._2706 and 240427_._19_._peg_._2711 | -
(3R)-3-Hydroxypalmitoyl-[acyl-carrier-protein]:NADP+ oxidoreductase | NADP + R-3-hydroxypalmitoyl-acyl-carrierprotein- <=> NADPH + 3-oxohexadecanoyl-acp | cytosol | 1.1.1.100, 2.3.1.85, 2.3.1.86 | 240427_._19_._peg_._2430 | -
Octanoyl-[acyl-carrier protein]:malonyl-[acyl-carrier-protein] C-acyltransferase (decarboxylating) | Octanoyl-ACP + Malonyl-acyl-carrierprotein- => CO2 + 3-oxodecanoyl-acp + ACP | cytosol | 2.3.1.179, 2.3.1.180, 2.3.1.41 | 240427_._19_._peg_._2706 and 240427_._19_._peg_._2711 | -
(3R)-3-Hydroxydecanoyl-[acyl-carrier-protein]:NADP+ oxidoreductase | NADP + (R)-3-Hydroxydecanoyl-[acyl-carrier protein] <=> NADPH + H+ + 3-oxodecanoyl-acp | cytosol | 1.1.1.100, 2.3.1.85, 2.3.1.86 | 240427_._19_._peg_._2430 | -
Decanoyl-[acyl-carrier protein]:malonyl-CoA C-acyltransferase(decarboxylating, oxoacyl- and enoyl-reducing) | NADH + 2 H+ + (2E)-Decenoyl-[acp] => NAD + Decanoyl-ACP | cytosol | 1.3.1.9, 2.3.1.86 | 240427_._19_._peg_._166 | -
Butyryl-[acyl-carrier protein]:malonyl-CoA C-acyltransferase(decarboxylating, oxoacyl- and enoyl-reducing) | NADH + 2 H+ + But-2-enoyl-[acyl-carrier protein] => NAD + Butyryl-ACP | cytosol | 1.3.1.9, 2.3.1.86 | 240427_._19_._peg_._166 | -
rxn07579 | NADH + H+ + (2E)-Octadecenoyl-[acp] <=> NAD + Stearoyl-[acyl-carrier protein] | cytosol | 1.3.1.-, 1.3.1.9 | 240427_._19_._peg_._166 | -
Octanoyl-[acyl-carrier protein]:malonyl-CoA C-acyltransferase(decarboxylating, oxoacyl- and enoyl-reducing) | NADH + H+ + (2E)-Octenoyl-[acp] => NAD + Octanoyl-ACP | cytosol | 1.3.1.9, 2.3.1.86 | 240427_._19_._peg_._166 | -
Palmitate:CoA ligase (AMP-forming) | ATP + CoA + Palmitate => PPi + AMP + H+ + Palmitoyl-CoA | cytosol | 6.2.1.3 | 240427_._19_._peg_._1945 | -
Hexadecanoyl-[acyl-carrier protein]:malonyl-CoA C-acyltransferase(decarboxylating, oxoacyl- and enoyl-reducing) | NADH + H+ + (2E)-Hexadecenoyl-[acp] => NAD + hexadecanoyl-acp | cytosol | 1.3.1.9, 2.3.1.86 | 240427_._19_._peg_._166 | -
Tetradecanoyl-[acyl-carrier protein]:malonyl-CoA C-acyltransferase(decarboxylating, oxoacyl- and enoyl-reducing) | NADH + 2 H+ + (2E)-Tetradecenoyl-[acp] => NAD + Myristoyl-ACP | cytosol | 1.3.1.9, 2.3.1.86 | 240427_._19_._peg_._166 | -
Hexanoyl-[acyl-carrier protein]:malonyl-CoA C-acyltransferase(decarboxylating, oxoacyl- and enoyl-reducing) | NADH + H+ + (2E)-Hexenoyl-[acp] => NAD + Hexanoyl-ACP | cytosol | 1.3.1.9, 2.3.1.86 | 240427_._19_._peg_._166 | -